CH8-bin.22 (IdunBurgos/Enrichment_cultures_GEM_analysis): Threonine and Lysine Metabolism
Organism: an organism or community that the file does not name
12 reactions and 9 genes.
The model file names no subsystems; reactions are grouped by the subsystem or pathway that their identifiers have in BiGG, VMH, KEGG or MetaCyc, so a group may be only a fragment of its pathway.

1. Aspartate kinase (ASPK), EC 2.7.2.4
   L-Aspartate + ATP <=> 4-Phospho-L-aspartate + ADP  (cytosol)
   Genes: gene1898

2. Aspartate-semialdehyde dehydrogenase (ASAD), EC 1.2.1.11
   L-Aspartate 4-semialdehyde + NADP+ + Phosphate <=> 4-Phospho-L-aspartate + H+ + NADPH  (cytosol)
   Genes: gene749

3. L-allo-threonine dehydrogenase (ATHRDHr), EC 1.1.1.381
   L-Allo-threonine + NADP+ <=> L-2-Amino-3-oxobutanoate + H+ + NADPH  (cytosol)

4. Diaminopimelate epimerase (DAPE), EC 5.1.1.7
   LL-2,6-Diaminoheptanedioate <=> Meso-2,6-Diaminoheptanedioate  (cytosol)
   Genes: gene824

5. Diaminopimelate decarboxylase (DAPDC), EC 4.1.1.20
   Meso-2,6-Diaminoheptanedioate + H+ => CO2 + L-Lysine  (cytosol)
   Genes: gene1727

6. Lysine decarboxylase (LYSDC), EC 4.1.1.18
   H+ + L-Lysine => 1,5-Diaminopentane + CO2  (cytosol)
   Genes: gene1765

7. Homoserine dehydrogenase (NADPH) (HSDy), EC 1.1.1.3
   L-Homoserine + NADP+ <=> L-Aspartate 4-semialdehyde + H+ + NADPH  (cytosol)
   Genes: gene374

8. Dihydrodipicolinate synthase (DHDPS)
   L-Aspartate 4-semialdehyde + Pyruvate => 2,3-Dihydrodipicolinate + 2 H2O + H+  (cytosol)
   Genes: gene778

9. Dihydrodipicolinate reductase (NADPH) (DHDPRy), EC 1.3.1.26
   2,3-Dihydrodipicolinate + H+ + NADPH => NADP+ + 2,3,4,5-Tetrahydrodipicolinate  (cytosol)

10. L-allo-Threonine Aldolase (THRA2)
   L-Allo-threonine => Acetaldehyde + Glycine  (cytosol)
   Genes: gene716

11. Threonine synthase (THRS), EC 4.2.3.1
   H2O + O-Phospho-L-homoserine => Phosphate + L-Threonine  (cytosol)
   Genes: gene2453

12. Threonine aldolase (THRA), EC 4.1.2.48, 4.1.2.5
   L-Threonine => Acetaldehyde + Glycine  (cytosol)
   Genes: gene716